Biosynthesis of secondary metabolites - Xenorhabdus hominickii (part 1 of 3)
KEGG pathway xho01110
Organism: Xenorhabdus hominickii (Prokaryotes > Bacteria > Enterobacteria > Xenorhabdus)
Projected from a reference pathway through KEGG orthologs, so not all of it need apply to this organism.
Class: Pathway map

Heme biosynthesis, plants and bacteria, glutamate => heme (module M00121, complete in this genome):
1. L-Glutamate <=> L-Glutamyl-tRNA(Glu). tRNA(Glu) + L-Glutamate + ATP <=> L-Glutamyl-tRNA(Glu) + Diphosphate + AMP (R05578, EC 6.1.1.17). Catalysed by glutamyl-tRNA synthetase: A9255_01310.
2. L-Glutamyl-tRNA(Glu) <=> (S)-4-Amino-5-oxopentanoate. L-Glutamyl-tRNA(Glu) + NADPH + H+ <=> (S)-4-Amino-5-oxopentanoate + tRNA(Glu) + NADP+ (R04109, EC 1.2.1.70). Catalysed by glutamyl-tRNA reductase: A9255_04130.
3. (S)-4-Amino-5-oxopentanoate <=> 5-Aminolevulinate. 5-Aminolevulinate <=> (S)-4-Amino-5-oxopentanoate (R02272, EC 5.4.3.8). Catalysed by glutamate-1-semialdehyde 2,1-aminomutase: A9255_19540.
4. 5-Aminolevulinate <=> Porphobilinogen. 2 5-Aminolevulinate <=> Porphobilinogen + 2 H2O (R00036, EC 4.2.1.24). Catalysed by porphobilinogen synthase: A9255_19090.
5. Porphobilinogen <=> Hydroxymethylbilane. 4 Porphobilinogen + H2O <=> Hydroxymethylbilane + 4 Ammonia (R00084, EC 2.5.1.61). Catalysed by hydroxymethylbilane synthase: A9255_14130.
6. Hydroxymethylbilane <=> Uroporphyrinogen III. Hydroxymethylbilane <=> Uroporphyrinogen III + H2O (R03165, EC 4.2.1.75). Catalysed by uroporphyrinogen-III synthase: A9255_14135.
7. Uroporphyrinogen III <=> Coproporphyrinogen III. Uroporphyrinogen III <=> Coproporphyrinogen III + 4 CO2 (R03197, EC 4.1.1.37). Catalysed by uroporphyrinogen decarboxylase: A9255_16820.
8. Coproporphyrinogen III <=> Protoporphyrinogen IX. Coproporphyrinogen III + Oxygen <=> Protoporphyrinogen IX + 2 CO2 + 2 H2O (R03220, EC 1.3.3.3). Catalysed by coproporphyrinogen III oxidase: A9255_01030. Alternatively: Coproporphyrinogen III + 2 S-Adenosyl-L-methionine <=> Protoporphyrinogen IX + 2 CO2 + 2 L-Methionine + 2 5'-Deoxyadenosine (R06895, EC 1.3.98.3). Catalysed by oxygen-independent coproporphyrinogen III oxidase: A9255_15995.
9. Protoporphyrinogen IX <=> Protoporphyrin. Protoporphyrinogen IX + 3 Quinone <=> Protoporphyrin + 3 Hydroquinone (R09489, EC 1.3.5.3). Catalysed by menaquinone-dependent protoporphyrinogen oxidase: A9255_19135.
10. Protoporphyrin <=> Heme. Protoporphyrin + Fe2+ <=> Heme + 2 H+ (R00310, EC 4.98.1.1). Catalysed by protoporphyrin/coproporphyrin ferrochelatase: A9255_19610.

Valine/isoleucine biosynthesis, pyruvate => valine / 2-oxobutanoate => isoleucine (module M00019, complete in this genome):
1. Pyruvate <=> (S)-2-Acetolactate. (S)-2-Acetolactate + CO2 <=> 2 Pyruvate (R00226, EC 2.2.1.6). Catalysed by acetolactate synthase I/II/III large subunit: A9255_11210, A9255_14310; acetolactate synthase I/III small subunit: A9255_11205; acetolactate synthase II small subunit: ilvM (A9255_14305).
2. (S)-2-Acetolactate <=> 3-Hydroxy-3-methyl-2-oxobutanoic acid (R05071, EC 1.1.1.86). Catalysed by ketol-acid reductoisomerase: A9255_14265.
3. 3-Hydroxy-3-methyl-2-oxobutanoic acid <=> (R)-2,3-Dihydroxy-3-methylbutanoate. (R)-2,3-Dihydroxy-3-methylbutanoate + NADP+ <=> 3-Hydroxy-3-methyl-2-oxobutanoic acid + NADPH + H+ (R04440, EC 1.1.1.86). Catalysed by ketol-acid reductoisomerase: A9255_14265.
  Alternative to steps 2-3: (S)-2-Acetolactate => (R)-2,3-Dihydroxy-3-methylbutanoate. (R)-2,3-Dihydroxy-3-methylbutanoate + NADP+ <=> (S)-2-Acetolactate + NADPH + H+ (R04439, EC 1.1.1.86). Catalysed by ketol-acid reductoisomerase: A9255_14265.
4. (R)-2,3-Dihydroxy-3-methylbutanoate <=> 3-Methyl-2-oxobutanoic acid. (R)-2,3-Dihydroxy-3-methylbutanoate <=> 3-Methyl-2-oxobutanoic acid + H2O (R04441, EC 4.2.1.9). Catalysed by dihydroxy-acid dehydratase: A9255_14295.
5. 3-Methyl-2-oxobutanoic acid <=> L-Valine. L-Valine + 2-Oxoglutarate <=> 3-Methyl-2-oxobutanoic acid + L-Glutamate (R01214, EC 2.6.1.42). Catalysed by branched-chain amino acid aminotransferase: A9255_14300.
6. New starting compound: 2-Oxobutanoate <=> (S)-2-Aceto-2-hydroxybutanoate. Pyruvate + 2-Oxobutanoate <=> (S)-2-Aceto-2-hydroxybutanoate + CO2 (R08648, EC 2.2.1.6). Catalysed by acetolactate synthase I/II/III large subunit: A9255_11210, A9255_14310; acetolactate synthase I/III small subunit: A9255_11205; acetolactate synthase II small subunit: ilvM.
7. (S)-2-Aceto-2-hydroxybutanoate <=> (R)-3-Hydroxy-3-methyl-2-oxopentanoate (R05069, EC 1.1.1.86). Catalysed by ketol-acid reductoisomerase: A9255_14265.
8. (R)-3-Hydroxy-3-methyl-2-oxopentanoate <=> (R)-2,3-Dihydroxy-3-methylpentanoate. (R)-2,3-Dihydroxy-3-methylpentanoate + NADP+ <=> (R)-3-Hydroxy-3-methyl-2-oxopentanoate + NADPH + H+ (R05068, EC 1.1.1.86). Catalysed by ketol-acid reductoisomerase: A9255_14265.
9. (R)-2,3-Dihydroxy-3-methylpentanoate <=> (S)-3-Methyl-2-oxopentanoic acid. (R)-2,3-Dihydroxy-3-methylpentanoate <=> (S)-3-Methyl-2-oxopentanoic acid + H2O (R05070, EC 4.2.1.9). Catalysed by dihydroxy-acid dehydratase: A9255_14295.
10. (S)-3-Methyl-2-oxopentanoic acid <=> L-Isoleucine. L-Isoleucine + 2-Oxoglutarate <=> (S)-3-Methyl-2-oxopentanoic acid + L-Glutamate (R02199, EC 2.6.1.42). Catalysed by branched-chain amino acid aminotransferase: A9255_14300.

Histidine biosynthesis, PRPP => histidine (module M00026, complete in this genome):
1. 5-Phospho-alpha-D-ribose 1-diphosphate <=> 1-(5-Phospho-D-ribosyl)-ATP. 1-(5-Phospho-D-ribosyl)-ATP + Diphosphate <=> ATP + 5-Phospho-alpha-D-ribose 1-diphosphate (R01071, EC 2.4.2.17). Catalysed by ATP phosphoribosyltransferase: A9255_09035.
2. 1-(5-Phospho-D-ribosyl)-ATP <=> Phosphoribosyl-AMP. 1-(5-Phospho-D-ribosyl)-ATP + H2O <=> Phosphoribosyl-AMP + Diphosphate (R04035, EC 3.6.1.31). Catalysed by phosphoribosyl-AMP cyclohydrolase / phosphoribosyl-ATP pyrophosphohydrolase: A9255_09070.
3. Phosphoribosyl-AMP <=> 5-(5-Phospho-D-ribosylaminoformimino)-1-(5-phosphoribosyl)-imidazole-4-carboxamide. Phosphoribosyl-AMP + H2O <=> 5-(5-Phospho-D-ribosylaminoformimino)-1-(5-phosphoribosyl)-imidazole-4-carboxamide (R04037, EC 3.5.4.19). Catalysed by phosphoribosyl-AMP cyclohydrolase / phosphoribosyl-ATP pyrophosphohydrolase: A9255_09070.
4. 5-(5-Phospho-D-ribosylaminoformimino)-1-(5-phosphoribosyl)-imidazole-4-carboxamide <=> N-(5'-Phospho-D-1'-ribulosylformimino)-5-amino-1-(5''-phospho-D-ribosyl)-4-imidazolecarboxamide (R04640, EC 5.3.1.16). Catalysed by phosphoribosylformimino-5-aminoimidazole carboxamide ribotide isomerase: A9255_09060.
5. N-(5'-Phospho-D-1'-ribulosylformimino)-5-amino-1-(5''-phospho-D-ribosyl)-4-imidazolecarboxamide <=> D-erythro-1-(Imidazol-4-yl)glycerol 3-phosphate. N-(5'-Phospho-D-1'-ribulosylformimino)-5-amino-1-(5''-phospho-D-ribosyl)-4-imidazolecarboxamide + L-Glutamine <=> D-erythro-1-(Imidazol-4-yl)glycerol 3-phosphate + 1-(5'-Phosphoribosyl)-5-amino-4-imidazolecarboxamide + L-Glutamate (R04558, EC 4.3.2.10). Catalysed by imidazole glycerol-phosphate synthase subunit HisF: A9255_09065; imidazole glycerol-phosphate synthase subunit HisH: A9255_09055.
6. D-erythro-1-(Imidazol-4-yl)glycerol 3-phosphate <=> 3-(Imidazol-4-yl)-2-oxopropyl phosphate. D-erythro-1-(Imidazol-4-yl)glycerol 3-phosphate <=> 3-(Imidazol-4-yl)-2-oxopropyl phosphate + H2O (R03457, EC 4.2.1.19). Catalysed by imidazoleglycerol-phosphate dehydratase / histidinol-phosphatase: A9255_09050.
7. 3-(Imidazol-4-yl)-2-oxopropyl phosphate <=> L-Histidinol phosphate. L-Histidinol phosphate + 2-Oxoglutarate <=> 3-(Imidazol-4-yl)-2-oxopropyl phosphate + L-Glutamate (R03243, EC 2.6.1.9). Catalysed by histidinol-phosphate aminotransferase: A9255_09045.
8. L-Histidinol phosphate <=> L-Histidinol. L-Histidinol phosphate + H2O <=> L-Histidinol + Orthophosphate (R03013, EC 3.1.3.15). Catalysed by imidazoleglycerol-phosphate dehydratase / histidinol-phosphatase: A9255_09050.
9. L-Histidinol <=> L-Histidinal. L-Histidinol + NAD+ <=> L-Histidinal + NADH + H+ (R03012, EC 1.1.1.23). Catalysed by histidinol dehydrogenase: A9255_09040.
10. L-Histidinal <=> L-Histidine. L-Histidinal + H2O + NAD+ <=> L-Histidine + NADH + H+ (R01163, EC 1.1.1.23). Catalysed by histidinol dehydrogenase: A9255_09040.

Riboflavin biosynthesis, plants and bacteria, GTP => riboflavin/FMN/FAD (module M00125, complete in this genome):
1. GTP <=> 2,5-Diamino-6-(5-phospho-D-ribosylamino)pyrimidin-4(3H)-one. GTP + 4 H2O <=> Formate + 2,5-Diamino-6-(5-phospho-D-ribosylamino)pyrimidin-4(3H)-one + 2 Orthophosphate (R00425, EC 3.5.4.25). Catalysed by GTP cyclohydrolase II: A9255_05635, A9255_19245.
2. 2,5-Diamino-6-(5-phospho-D-ribosylamino)pyrimidin-4(3H)-one <=> 5-Amino-6-(5'-phosphoribosylamino)uracil. 2,5-Diamino-6-(5-phospho-D-ribosylamino)pyrimidin-4(3H)-one + H2O <=> 5-Amino-6-(5'-phosphoribosylamino)uracil + Ammonia (R03459, EC 3.5.4.26). Catalysed by diaminohydroxyphosphoribosylaminopyrimidine deaminase / 5-amino-6-(5-phosphoribosylamino)uracil reductase: A9255_11660.
3. 5-Amino-6-(5'-phosphoribosylamino)uracil <=> 5-Amino-6-(5'-phospho-D-ribitylamino)uracil. 5-Amino-6-(5'-phospho-D-ribitylamino)uracil + NADP+ <=> 5-Amino-6-(5'-phosphoribosylamino)uracil + NADPH + H+ (R03458, EC 1.1.1.193). Catalysed by diaminohydroxyphosphoribosylaminopyrimidine deaminase / 5-amino-6-(5-phosphoribosylamino)uracil reductase: A9255_11660.
4. 5-Amino-6-(5'-phospho-D-ribitylamino)uracil <=> 5-Amino-6-(1-D-ribitylamino)uracil. 5-Amino-6-(5'-phospho-D-ribitylamino)uracil + H2O <=> 5-Amino-6-(1-D-ribitylamino)uracil + Orthophosphate (R07280, EC 3.1.3.104). Catalysed by FMN hydrolase / 5-amino-6-(5-phospho-D-ribitylamino)uracil phosphatase: A9255_14100.
5. New starting compound: D-Ribulose 5-phosphate <=> L-3,4-Dihydroxybutan-2-one 4-phosphate. D-Ribulose 5-phosphate <=> L-3,4-Dihydroxybutan-2-one 4-phosphate + Formate (R07281, EC 4.1.99.12). Catalysed by 3,4-dihydroxy 2-butanone 4-phosphate synthase: A9255_17890.
6. 5-Amino-6-(1-D-ribitylamino)uracil + L-3,4-Dihydroxybutan-2-one 4-phosphate <=> 6,7-Dimethyl-8-(D-ribityl)lumazine. 5-Amino-6-(1-D-ribitylamino)uracil + L-3,4-Dihydroxybutan-2-one 4-phosphate <=> 6,7-Dimethyl-8-(D-ribityl)lumazine + 2 H2O + Orthophosphate (R04457, EC 2.5.1.78). Catalysed by 6,7-dimethyl-8-ribityllumazine synthase: A9255_11655.
7. 6,7-Dimethyl-8-(D-ribityl)lumazine <=> Riboflavin. 2 6,7-Dimethyl-8-(D-ribityl)lumazine <=> Riboflavin + 5-Amino-6-(1-D-ribitylamino)uracil (R00066, EC 2.5.1.9). Catalysed by riboflavin synthase: A9255_06750, A9255_19755.
8. Riboflavin <=> FMN. ATP + Riboflavin <=> ADP + FMN (R00549, EC 2.7.1.26). Catalysed by riboflavin kinase / FMN adenylyltransferase: A9255_12045.
9. FMN <=> FAD. ATP + FMN <=> Diphosphate + FAD (R00161, EC 2.7.7.2). Catalysed by riboflavin kinase / FMN adenylyltransferase: A9255_12045.

Ubiquinone biosynthesis, prokaryotes, chorismate (+ polyprenyl-PP) => ubiquinol (module M00117, complete in this genome):
1. Chorismate <=> 4-Hydroxybenzoate. 4-Hydroxybenzoate + Pyruvate <=> Chorismate (R01302, EC 4.1.3.40). Catalysed by chorismate lyase: A9255_18495.
2. 4-Hydroxybenzoate + all-trans-Polyprenyl diphosphate <=> 4-Hydroxy-3-polyprenylbenzoate. all-trans-Polyprenyl diphosphate + 4-Hydroxybenzoate <=> 4-Hydroxy-3-polyprenylbenzoate + Diphosphate (R05000, EC 2.5.1.39). Catalysed by 4-hydroxybenzoate polyprenyltransferase: A9255_18500.
3. 4-Hydroxy-3-polyprenylbenzoate <=> 2-Polyprenylphenol. 2-Polyprenylphenol + CO2 <=> 4-Hydroxy-3-polyprenylbenzoate (R04985, EC 4.1.1.98). Catalysed by 4-hydroxy-3-polyprenylbenzoate decarboxylase: A9255_19100; flavin prenyltransferase: A9255_01545.
4. 2-Polyprenylphenol <=> 2-Polyprenyl-6-hydroxyphenol. 2-Polyprenylphenol + NADPH + H+ + Oxygen <=> 2-Polyprenyl-6-hydroxyphenol + NADP+ + H2O (R08768, EC 1.14.13.240). Catalysed by 2-polyprenylphenol 6-hydroxylase: A9255_10960.
5. 2-Polyprenyl-6-hydroxyphenol <=> 2-Polyprenyl-6-methoxyphenol. 2-Polyprenyl-6-hydroxyphenol + S-Adenosyl-L-methionine <=> 2-Polyprenyl-6-methoxyphenol + S-Adenosyl-L-homocysteine (R08769, EC 2.1.1.222). Catalysed by 2-polyprenyl-6-hydroxyphenyl methylase / 3-demethylubiquinone-9 3-methyltransferase: A9255_08360.
6. 2-Polyprenyl-6-methoxyphenol <=> 2-Methoxy-6-all-trans-polyprenyl-1,4-benzoquinol. 2-Polyprenyl-6-methoxyphenol + Oxygen <=> 2-Methoxy-6-all-trans-polyprenyl-1,4-benzoquinol + H2O (R12658, EC 1.14.13.-). Catalysed by 2-octaprenyl-6-methoxyphenol hydroxylase: A9255_10965.
7. 2-Methoxy-6-all-trans-polyprenyl-1,4-benzoquinol <=> 5-Methoxy-2-methyl-3-(all-trans-polyprenyl)benzene-1,4-diol. S-Adenosyl-L-methionine + 2-Methoxy-6-all-trans-polyprenyl-1,4-benzoquinol <=> S-Adenosyl-L-homocysteine + 5-Methoxy-2-methyl-3-(all-trans-polyprenyl)benzene-1,4-diol (R09737, EC 2.1.1.201). Catalysed by demethylmenaquinone methyltransferase / 2-methoxy-6-polyprenyl-1,4-benzoquinol methylase: A9255_19060.
8. 5-Methoxy-2-methyl-3-(all-trans-polyprenyl)benzene-1,4-diol <=> 3-Demethylubiquinol. 5-Methoxy-2-methyl-3-(all-trans-polyprenyl)benzene-1,4-diol + Reduced acceptor + Oxygen <=> 3-Demethylubiquinol + Acceptor + H2O (R12067, EC 1.14.99.60). Catalysed by 3-demethoxyubiquinol 3-hydroxylase: ubiF (A9255_09875).
9. 3-Demethylubiquinol <=> Ubiquinol. S-Adenosyl-L-methionine + 3-Demethylubiquinol <=> S-Adenosyl-L-homocysteine + Ubiquinol (R12657, EC 2.1.1.64). Catalysed by 2-polyprenyl-6-hydroxyphenyl methylase / 3-demethylubiquinone-9 3-methyltransferase: A9255_08360.

Siroheme biosynthesis, glutamyl-tRNA => siroheme (module M00846, complete in this genome):
1. L-Glutamyl-tRNA(Glu) <=> (S)-4-Amino-5-oxopentanoate. Reaction R04109 (A9255_04130), as in step 2 of module M00121.
2. (S)-4-Amino-5-oxopentanoate <=> 5-Aminolevulinate. Reaction R02272 (A9255_19540), as in step 3 of module M00121.
3. 5-Aminolevulinate <=> Porphobilinogen. Reaction R00036 (A9255_19090), as in step 4 of module M00121.
4. Porphobilinogen <=> Hydroxymethylbilane. Reaction R00084 (A9255_14130), as in step 5 of module M00121.
5. Hydroxymethylbilane <=> Uroporphyrinogen III. Reaction R03165 (A9255_14135), as in step 6 of module M00121.
6. Uroporphyrinogen III <=> Precorrin 2. 2 S-Adenosyl-L-methionine + Uroporphyrinogen III <=> 2 S-Adenosyl-L-homocysteine + Precorrin 2 (R03194, EC 2.1.1.107). Catalysed by uroporphyrin-III C-methyltransferase / precorrin-2 dehydrogenase / sirohydrochlorin ferrochelatase: A9255_19255; uroporphyrin-III C-methyltransferase: A9255_14140.
7. Precorrin 2 <=> Sirohydrochlorin. Precorrin 2 + NAD+ <=> Sirohydrochlorin + NADH + H+ (R03947, EC 1.3.1.76). Catalysed by uroporphyrin-III C-methyltransferase / precorrin-2 dehydrogenase / sirohydrochlorin ferrochelatase: A9255_19255.
8. Sirohydrochlorin <=> Siroheme. Siroheme + 2 H+ <=> Fe2+ + Sirohydrochlorin (R02864, EC 4.99.1.4). Catalysed by uroporphyrin-III C-methyltransferase / precorrin-2 dehydrogenase / sirohydrochlorin ferrochelatase: A9255_19255.

Shikimate pathway, phosphoenolpyruvate + erythrose-4P => chorismate (module M00022, complete in this genome):
1. Phosphoenolpyruvate + D-Erythrose 4-phosphate <=> 2-Dehydro-3-deoxy-D-arabino-heptonate 7-phosphate. Phosphoenolpyruvate + D-Erythrose 4-phosphate + H2O <=> 2-Dehydro-3-deoxy-D-arabino-heptonate 7-phosphate + Orthophosphate (R01826, EC 2.5.1.54). Catalysed by 3-deoxy-7-phosphoheptulonate synthase: A9255_06810, A9255_09480, A9255_10175, A9255_10765.
2. 2-Dehydro-3-deoxy-D-arabino-heptonate 7-phosphate <=> 3-Dehydroquinate. 2-Dehydro-3-deoxy-D-arabino-heptonate 7-phosphate <=> 3-Dehydroquinate + Orthophosphate (R03083, EC 4.2.3.4). Catalysed by 3-dehydroquinate synthase: A9255_15515.
3. 3-Dehydroquinate <=> 3-Dehydroshikimate. 3-Dehydroquinate <=> 3-Dehydroshikimate + H2O (R03084, EC 4.2.1.10). Catalysed by 3-dehydroquinate dehydratase II: A9255_17125.
4. 3-Dehydroshikimate <=> Shikimate. Shikimate + NADP+ <=> 3-Dehydroshikimate + NADPH + H+ (R02413, EC 1.1.1.25). Catalysed by shikimate dehydrogenase: A9255_14370.
5. Shikimate <=> Shikimate 3-phosphate. ATP + Shikimate <=> ADP + Shikimate 3-phosphate (R02412, EC 2.7.1.71). Catalysed by shikimate kinase: A9255_10290, A9255_15520.
6. Shikimate 3-phosphate <=> 5-O-(1-Carboxyvinyl)-3-phosphoshikimate. Phosphoenolpyruvate + Shikimate 3-phosphate <=> Orthophosphate + 5-O-(1-Carboxyvinyl)-3-phosphoshikimate (R03460, EC 2.5.1.19). Catalysed by 3-phosphoshikimate 1-carboxyvinyltransferase: A9255_08835.
7. 5-O-(1-Carboxyvinyl)-3-phosphoshikimate <=> Chorismate. 5-O-(1-Carboxyvinyl)-3-phosphoshikimate <=> Chorismate + Orthophosphate (R01714, EC 4.2.3.5). Catalysed by chorismate synthase: A9255_01425.

Tryptophan biosynthesis, chorismate => tryptophan (module M00023, complete in this genome):
1. Chorismate <=> Anthranilate. Chorismate + Ammonia <=> Anthranilate + Pyruvate + H2O (R00985, EC 4.1.3.27). Catalysed by anthranilate synthase component I: A9255_05695; anthranilate synthase component II: A9255_05700. Alternatively: Chorismate + L-Glutamine <=> Anthranilate + Pyruvate + L-Glutamate (R00986, EC 4.1.3.27). Catalysed by anthranilate synthase component I: A9255_05695; anthranilate synthase component II: A9255_05700.
2. Anthranilate <=> N-(5-Phospho-D-ribosyl)anthranilate. N-(5-Phospho-D-ribosyl)anthranilate + Diphosphate <=> Anthranilate + 5-Phospho-alpha-D-ribose 1-diphosphate (R01073, EC 2.4.2.18). Catalysed by anthranilate phosphoribosyltransferase: A9255_05705.
3. N-(5-Phospho-D-ribosyl)anthranilate <=> 1-(2-Carboxyphenylamino)-1-deoxy-D-ribulose 5-phosphate (R03509, EC 5.3.1.24). Catalysed by indole-3-glycerol phosphate synthase / phosphoribosylanthranilate isomerase: A9255_05710.
4. 1-(2-Carboxyphenylamino)-1-deoxy-D-ribulose 5-phosphate <=> Indoleglycerol phosphate. 1-(2-Carboxyphenylamino)-1-deoxy-D-ribulose 5-phosphate <=> Indoleglycerol phosphate + CO2 + H2O (R03508, EC 4.1.1.48). Catalysed by indole-3-glycerol phosphate synthase / phosphoribosylanthranilate isomerase: A9255_05710.
5. Indoleglycerol phosphate <=> L-Tryptophan. L-Serine + Indoleglycerol phosphate <=> L-Tryptophan + D-Glyceraldehyde 3-phosphate + H2O (R02722, EC 4.2.1.20). Catalysed by tryptophan synthase alpha chain: A9255_05720; tryptophan synthase beta chain: A9255_05715.

Glyoxylate cycle (module M00012, complete in this genome):
1. Acetyl-CoA + Oxaloacetate <=> Citrate. Citrate + CoA <=> Acetyl-CoA + H2O + Oxaloacetate (R00351, EC 2.3.3.1, 2.3.3.5). Catalysed by citrate synthase: A9255_09605; 2-methylcitrate synthase: A9255_00210.
2. Citrate <=> cis-Aconitate. Citrate <=> cis-Aconitate + H2O (R01325, EC 4.2.1.3). Catalysed by aconitate hydratase: A9255_05640; aconitate hydratase 2 / 2-methylisocitrate dehydratase: A9255_11030.
3. cis-Aconitate <=> Isocitrate. Isocitrate <=> cis-Aconitate + H2O (R01900, EC 4.2.1.3). Catalysed by aconitate hydratase: A9255_05640; aconitate hydratase 2 / 2-methylisocitrate dehydratase: A9255_11030.
4. Isocitrate <=> Glyoxylate. Isocitrate <=> Succinate + Glyoxylate (R00479, EC 4.1.3.1). Catalysed by isocitrate/methylisocitrate lyase: A9255_18450.
5. Acetyl-CoA + Glyoxylate <=> (S)-Malate. (S)-Malate + CoA <=> Acetyl-CoA + H2O + Glyoxylate (R00472, EC 2.3.3.9). Catalysed by malate synthase: A9255_18445.
6. (S)-Malate <=> Oxaloacetate. (S)-Malate + NAD+ <=> Oxaloacetate + NADH + H+ (R00342, EC 1.1.1.37). Catalysed by malate dehydrogenase: A9255_13745.

Threonine biosynthesis, aspartate => homoserine => threonine (module M00018, complete in this genome):
1. L-Aspartate <=> 4-Phospho-L-aspartate. ATP + L-Aspartate <=> ADP + 4-Phospho-L-aspartate (R00480, EC 2.7.2.4). Catalysed by aspartate kinase: A9255_18485; bifunctional aspartokinase / homoserine dehydrogenase 1: A9255_11905; bifunctional aspartokinase / homoserine dehydrogenase 2: A9255_14720.
2. 4-Phospho-L-aspartate <=> L-Aspartate 4-semialdehyde. L-Aspartate 4-semialdehyde + Orthophosphate + NADP+ <=> 4-Phospho-L-aspartate + NADPH + H+ (R02291, EC 1.2.1.11). Catalysed by aspartate-semialdehyde dehydrogenase: A9255_15220.
3. L-Aspartate 4-semialdehyde <=> L-Homoserine. L-Homoserine + NAD+ <=> L-Aspartate 4-semialdehyde + NADH + H+ (R01773, EC 1.1.1.3). Catalysed by bifunctional aspartokinase / homoserine dehydrogenase 1: A9255_11905; bifunctional aspartokinase / homoserine dehydrogenase 2: A9255_14720. Alternatively: L-Homoserine + NADP+ <=> L-Aspartate 4-semialdehyde + NADPH + H+ (R01775, EC 1.1.1.3). Catalysed by bifunctional aspartokinase / homoserine dehydrogenase 1: A9255_11905; bifunctional aspartokinase / homoserine dehydrogenase 2: A9255_14720.
4. L-Homoserine <=> O-Phospho-L-homoserine. ATP + L-Homoserine <=> ADP + O-Phospho-L-homoserine (R01771, EC 2.7.1.39). Catalysed by homoserine kinase: A9255_11910.
5. O-Phospho-L-homoserine <=> L-Threonine. O-Phospho-L-homoserine + H2O <=> L-Threonine + Orthophosphate (R01466, EC 4.2.3.1). Catalysed by threonine synthase: A9255_11915.

Leucine biosynthesis, 2-oxoisovalerate => 2-oxoisocaproate (module M00432, complete in this genome):
1. 3-Methyl-2-oxobutanoic acid + Acetyl-CoA <=> alpha-Isopropylmalate. alpha-Isopropylmalate + CoA <=> Acetyl-CoA + 3-Methyl-2-oxobutanoic acid + H2O (R01213, EC 2.3.3.13). Catalysed by 2-isopropylmalate synthase: A9255_11225.
2. alpha-Isopropylmalate <=> (2R,3S)-3-Isopropylmalate. alpha-Isopropylmalate <=> 2-Isopropylmaleate + H2O (R03968, EC 4.2.1.33). Catalysed by 3-isopropylmalate/(R)-2-methylmalate dehydratase large subunit: A9255_11305; 3-isopropylmalate/(R)-2-methylmalate dehydratase small subunit: A9255_11300. Then: (2R,3S)-3-Isopropylmalate <=> 2-Isopropylmaleate + H2O (R04001, EC 4.2.1.33). Catalysed by 3-isopropylmalate/(R)-2-methylmalate dehydratase large subunit: A9255_11305; 3-isopropylmalate/(R)-2-methylmalate dehydratase small subunit: A9255_11300.
3. (2R,3S)-3-Isopropylmalate => 4-Methyl-2-oxopentanoate. (2R,3S)-3-Isopropylmalate + NAD+ <=> (2S)-2-Isopropyl-3-oxosuccinate + NADH + H+ (R04426, EC 1.1.1.85). Catalysed by 3-isopropylmalate dehydrogenase: A9255_11230. Then: 4-Methyl-2-oxopentanoate + CO2 <=> (2S)-2-Isopropyl-3-oxosuccinate (R01652). Non-enzymatic.

Phenylalanine biosynthesis, chorismate => phenylpyruvate => phenylalanine (module M00024, complete in this genome):
1. Chorismate <=> Prephenate (R01715, EC 5.4.99.5). Catalysed by chorismate mutase: A9255_10050; chorismate mutase / prephenate dehydratase: A9255_10165; chorismate mutase / prephenate dehydrogenase: tyrA (A9255_10170).
2. Prephenate <=> Phenylpyruvate. Prephenate <=> Phenylpyruvate + H2O + CO2 (R01373, EC 4.2.1.51). Catalysed by chorismate mutase / prephenate dehydratase: A9255_10165.
3. Phenylpyruvate <=> L-Phenylalanine. L-Phenylalanine + 2-Oxoglutarate <=> Phenylpyruvate + L-Glutamate (R00694, EC 2.6.1.1, 2.6.1.57, 2.6.1.9). Catalysed by aspartate aminotransferase: A9255_19680; aspartate aminotransferase: A9255_08735; histidinol-phosphate aminotransferase: A9255_09045; aromatic-amino-acid transaminase: A9255_18880.

Cysteine biosynthesis, serine => cysteine (module M00021, complete in this genome):
1. L-Serine <=> O-Acetyl-L-serine. L-Serine + Acetyl-CoA <=> O-Acetyl-L-serine + CoA (R00586, EC 2.3.1.30). Catalysed by serine O-acetyltransferase: A9255_14910.
2. O-Acetyl-L-serine + Hydrogen sulfide <=> L-Cysteine. O-Acetyl-L-serine + Hydrogen sulfide <=> L-Cysteine + Acetate (R00897, EC 2.5.1.47). Catalysed by cysteine synthase: A9255_01095, A9255_11455.

Menaquinone biosynthesis, chorismate (+ polyprenyl-PP) => menaquinol (module M00116, partly present):
1. Chorismate <=> Isochorismate (R01717, EC 5.4.4.2). Catalysed by isochorismate synthase: A9255_12810.
2. Isochorismate <=> 2-Succinyl-5-enolpyruvyl-6-hydroxy-3-cyclohexene-1-carboxylate. Isochorismate + 2-Oxoglutarate <=> 2-Succinyl-5-enolpyruvyl-6-hydroxy-3-cyclohexene-1-carboxylate + CO2 (R08165, EC 2.2.1.9). Catalysed by 2-succinyl-5-enolpyruvyl-6-hydroxy-3-cyclohexene-1-carboxylate synthase: A9255_08425.
3. 2-Succinyl-5-enolpyruvyl-6-hydroxy-3-cyclohexene-1-carboxylate <=> (1R,6R)-6-Hydroxy-2-succinylcyclohexa-2,4-diene-1-carboxylate. 2-Succinyl-5-enolpyruvyl-6-hydroxy-3-cyclohexene-1-carboxylate <=> (1R,6R)-6-Hydroxy-2-succinylcyclohexa-2,4-diene-1-carboxylate + Pyruvate (R08166, EC 4.2.99.20). Catalysed by 2-succinyl-6-hydroxy-2,4-cyclohexadiene-1-carboxylate synthase: A9255_08420.
4. (1R,6R)-6-Hydroxy-2-succinylcyclohexa-2,4-diene-1-carboxylate <=> 2-Succinylbenzoate. 2-Succinylbenzoate + H2O <=> (1R,6R)-6-Hydroxy-2-succinylcyclohexa-2,4-diene-1-carboxylate (R04031, EC 4.2.1.113). Catalysed by o-succinylbenzoate synthase: A9255_08410.
5. 2-Succinylbenzoate <=> 2-Succinylbenzoyl-CoA. ATP + 2-Succinylbenzoate + CoA <=> AMP + Diphosphate + 2-Succinylbenzoyl-CoA (R04030, EC 6.2.1.26). Catalysed by o-succinylbenzoate---CoA ligase: A9255_08405.
6. 2-Succinylbenzoyl-CoA <=> 1,4-Dihydroxy-2-naphthoyl-CoA. 2-Succinylbenzoyl-CoA <=> 1,4-Dihydroxy-2-naphthoyl-CoA + H2O (R07263, EC 4.1.3.36). Catalysed by naphthoate synthase: A9255_08415.
7. 1,4-Dihydroxy-2-naphthoyl-CoA <=> 1,4-Dihydroxy-2-naphthoate. 1,4-Dihydroxy-2-naphthoyl-CoA + H2O <=> 1,4-Dihydroxy-2-naphthoate + CoA (R07262, EC 3.1.2.28). Catalysed by 1,4-dihydroxy-2-naphthoyl-CoA hydrolase: A9255_06785.
8. 1,4-Dihydroxy-2-naphthoate + all-trans-Polyprenyl diphosphate <=> Demethylmenaquinol. all-trans-Polyprenyl diphosphate + 1,4-Dihydroxy-2-naphthoate <=> Demethylmenaquinol + Diphosphate + CO2 (R10757, EC 2.5.1.74). Catalysed by 1,4-dihydroxy-2-naphthoate polyprenyltransferase: A9255_14765.
9. Demethylmenaquinol <=> Menaquinol. Demethylmenaquinol + S-Adenosyl-L-methionine <=> Menaquinol + S-Adenosyl-L-homocysteine (R09736, EC 2.1.1.163). Catalysed by demethylmenaquinone methyltransferase / 2-methoxy-6-polyprenyl-1,4-benzoquinol methylase: A9255_19060.

C5 isoprenoid biosynthesis, non-mevalonate pathway (module M00096, partly present):
1. D-Glyceraldehyde 3-phosphate + Pyruvate <=> 1-Deoxy-D-xylulose 5-phosphate. Pyruvate + D-Glyceraldehyde 3-phosphate <=> 1-Deoxy-D-xylulose 5-phosphate + CO2 (R05636, EC 2.2.1.7). Catalysed by 1-deoxy-D-xylulose-5-phosphate synthase: A9255_11590.
2. 1-Deoxy-D-xylulose 5-phosphate <=> 2-C-Methyl-D-erythritol 4-phosphate. 2-C-Methyl-D-erythritol 4-phosphate + NADP+ <=> 1-Deoxy-D-xylulose 5-phosphate + NADPH + H+ (R05688, EC 1.1.1.267). Catalysed by 1-deoxy-D-xylulose-5-phosphate reductoisomerase: A9255_18285.
3. 2-C-Methyl-D-erythritol 4-phosphate <=> 4-(Cytidine 5'-diphospho)-2-C-methyl-D-erythritol. 2-C-Methyl-D-erythritol 4-phosphate + CTP <=> 4-(Cytidine 5'-diphospho)-2-C-methyl-D-erythritol + Diphosphate (R05633, EC 2.7.7.60). Catalysed by 2-C-methyl-D-erythritol 4-phosphate cytidylyltransferase: A9255_19280.
